GCA_013304445.1 (dienerlab/2026_strain_course), a genome-scale metabolic model of an organism or community that the file does not name: subsystems with one or two reactions (part 3 of 3)

1. ATP:pantetheine-4'-phosphate adenylyltransferase, EC 2.7.7.3
   ATP + Phosphopantetheine <=> PPi + Dephospho-CoA  (cytosol)
   Genes: JAAITA010000008_1_47
Subsystem: coenzyme A biosynthesis I (prokaryotic)

1. (2R,3S)-2,3-dimethylmalate hydro-lyase (dimethylmaleate-forming), EC 4.2.1.85
   2,3-Dimethylmalate <=> H2O + Dimethylmaleic acid  (cytosol)
   Genes: JAAITA010000016_1_30 and JAAITA010000016_1_31
2. (2R,3S)-2,3-dimethylmalate hydro-lyase (dimethylmaleate-forming), EC 4.2.1.85
   (2R,3S)-2,3-Dimethylmalate <=> H2O + Dimethylmaleic acid  (cytosol)
   Genes: JAAITA010000016_1_30 and JAAITA010000016_1_31
Subsystem: nicotinate degradation III

1. 3-Dehydroquinate hydro-lyase, EC 4.2.1.10
   5-Dehydroquinate => H2O + 3-Dehydroshikimate  (cytosol)
   Genes: JAAITA010000026_1_29
Subsystem: gallate biosynthesis

1. 3-Dehydroquinate hydro-lyase, EC 4.2.1.10
   5-Dehydroquinate => H2O + 3-Dehydroshikimate  (cytosol)
   Genes: JAAITA010000026_1_29
Subsystem: quinate degradation I

1. 2-methyl-4-amino-5-hydroxymethylpyrimidine-diphosphate:4-methyl-5-(2-phosphoethyl)-thiazole 2-methyl-4-aminopyridine-5-methenyltransferase, EC 2.5.1.3
   4-Methyl-5--2-phosphoethyl-thiazole + 4-Amino-2-methyl-5-diphosphomethylpyrimidine => PPi + Thiamine phosphate  (cytosol)
   Genes: JAAITA010000018_1_22
2. thiamine-phosphate diphosphorylase, EC 2.5.1.3
   H+ + 4-Amino-2-methyl-5-diphosphomethylpyrimidine + 2-(2-Carboxy-4-methylthiazol-5-yl)ethyl phosphate => PPi + CO2 + Thiamine phosphate  (cytosol)
   Genes: JAAITA010000018_1_22
Subsystem: thiamine diphosphate biosynthesis II (Bacillus)

1. 2-methyl-4-amino-5-hydroxymethylpyrimidine-diphosphate:4-methyl-5-(2-phosphoethyl)-thiazole 2-methyl-4-aminopyridine-5-methenyltransferase, EC 2.5.1.3
   4-Methyl-5--2-phosphoethyl-thiazole + 4-Amino-2-methyl-5-diphosphomethylpyrimidine => PPi + Thiamine phosphate  (cytosol)
   Genes: JAAITA010000018_1_22
2. thiamine-phosphate diphosphorylase, EC 2.5.1.3
   H+ + 4-Amino-2-methyl-5-diphosphomethylpyrimidine + 2-(2-Carboxy-4-methylthiazol-5-yl)ethyl phosphate => PPi + CO2 + Thiamine phosphate  (cytosol)
   Genes: JAAITA010000018_1_22
Subsystem: thiamine diphosphate biosynthesis I (E. coli)

1. ATP:D-tagatose-6-phosphate 1-phosphotransferase, EC 2.7.1.11
   ATP + D-Tagatose 6-phosphate => H+ + ADP + D-Tagatose 1,6-biphosphate  (cytosol)
   Genes: JAAITA010000009_1_60 or JAAITA010000040_1_10
Subsystem: galactitol degradation

1. ATP:D-tagatose-6-phosphate 1-phosphotransferase, EC 2.7.1.11
   ATP + D-Tagatose 6-phosphate => H+ + ADP + D-Tagatose 1,6-biphosphate  (cytosol)
   Genes: JAAITA010000009_1_60 or JAAITA010000040_1_10
Subsystem: lactose and galactose degradation I

1. ATP:L-fuculose 1-phosphotransferase, EC 2.7.1.51
   ATP + L-Fuculose => H+ + ADP + L-Fuculose1-phosphate  (cytosol)
   Genes: JAAITA010000002_1_162 or JAAITA010000007_1_106
Subsystem: D-arabinose degradation I

1. ATP:L-fuculose 1-phosphotransferase, EC 2.7.1.51
   ATP + L-Fuculose => H+ + ADP + L-Fuculose1-phosphate  (cytosol)
   Genes: JAAITA010000002_1_162 or JAAITA010000007_1_106
Subsystem: fucose degradation

1. L-glutamate 5-semialdehyde dehydratase (spontaneous)
   L-Glutamate5-semialdehyde => H2O + H+ + 1-Pyrroline-5-carboxylate  (cytosol)
2. proline oxidase, EC 1.5.1.2
   L-Proline + Ubiquinone-8 => H+ + 1-Pyrroline-5-carboxylate + Ubiquinol-8  (cytosol)
   Genes: JAAITA010000001_1_91
Subsystem: L-proline degradation I

1. L-glutamate 5-semialdehyde dehydratase (spontaneous)
   L-Glutamate5-semialdehyde => H2O + H+ + 1-Pyrroline-5-carboxylate  (cytosol)
Subsystem: ethylene biosynthesis II (microbes)

1. L-glutamate 5-semialdehyde dehydratase (spontaneous)
   L-Glutamate5-semialdehyde => H2O + H+ + 1-Pyrroline-5-carboxylate  (cytosol)
Subsystem: indolmycin biosynthesis

1. ATP:4-amino-5-hydroxymethyl-2-methylpyrimidine 5-phosphotransferase, EC 2.7.1.49
   ATP + Toxopyrimidine => H+ + ADP + 4-Amino-5-phosphomethyl-2-methylpyrimidine  (cytosol)
   Genes: JAAITA010000018_1_22
2. ATP:4-amino-2-methyl-5-phosphomethylpyrimidine phosphotransferase, EC 2.7.4.7
   H+ + ATP + 4-Amino-5-phosphomethyl-2-methylpyrimidine <=> ADP + 4-Amino-2-methyl-5-diphosphomethylpyrimidine  (cytosol)
   Genes: JAAITA010000018_1_22
Subsystem: hydroxymethylpyrimidine salvage

1. 4-Deoxy-beta-D-gluc-4-enuronosyl-(1,3)-N-acetyl-D-galactosamine-6-sulfate 6-sulfohydrolase, EC 3.1.6.10
   H2O + 4-Deoxy-beta-D-gluc-4-enuronosyl-(1,3)-N-acetyl-D-galactosamine 6-sulfate => H+ + Sulfate + 4-Deoxy-beta-D-gluc-4-enuronosyl-(1,3)-N-acetyl-D-galactosamine  (cytosol)
   Genes: JAAITA010000006_1_106
Subsystem: chondroitin sulfate degradation I (bacterial)

1. ATP:selenide, water phosphotransferase, EC 2.7.9.3
   H2O + ATP + Selenide <=> Phosphate + 2 H+ + AMP + Selenophosphate  (cytosol)
   Genes: JAAITA010000002_1_55
2. L-Serine:tRNA(Ser) ligase (AMP-forming), EC 6.1.1.11
   ATP + L-Serine + tRNA(Ser) <=> PPi + 2 H+ + AMP + L-Seryl-tRNA(Ser)  (cytosol)
   Genes: JAAITA010000017_1_27
Subsystem: L-selenocysteine biosynthesis I (bacteria)

1. L-threo-3-Methylaspartate ammonia-lyase, EC 4.3.1.2
   L-threo-3-Methylaspartate <=> NH3 + Mesaconate  (cytosol)
   Genes: JAAITA010000029_1_15
Subsystem: L-glutamate degradation VI (to pyruvate)

1. epsilon-Caprolactone lactonohydrolase, EC 3.1.1.17
   H2O + 2-Oxepanone => H+ + 6-Hydroxyhexanoate  (cytosol)
Subsystem: cyclohexanol degradation

1. (2-Aminoethyl)phosphonate:pyruvate aminotransferase, EC 2.6.1.37
   Pyruvate + Ciliatine <=> L-Alanine + Phosphonoacetaldehyde  (cytosol)
   Genes: JAAITA010000001_1_33
Subsystem: 2-aminoethylphosphonate degradation II

1. (2-Aminoethyl)phosphonate:pyruvate aminotransferase, EC 2.6.1.37
   Pyruvate + Ciliatine <=> L-Alanine + Phosphonoacetaldehyde  (cytosol)
   Genes: JAAITA010000001_1_33
Subsystem: 2-aminoethylphosphonate biosynthesis

1. 3-Phosphoserine:2-oxoglutarate aminotransferase, EC 2.6.1.52
   2-Oxoglutarate + phosphoserine <=> L-Glutamate + 3-Phosphonooxypyruvate  (cytosol)
   Genes: JAAITA010000001_1_380
2. O-Phospho-4-hydroxy-L-threonine:2-oxoglutarate aminotransferase, EC 2.6.1.52
   2-Oxoglutarate + 4-(Phosphonooxy)-threonine <=> L-Glutamate + 2-Oxo-3-hydroxy-4-phosphobutanoate  (cytosol)
   Genes: JAAITA010000001_1_380
Subsystem: L-serine biosynthesis I

1. N2-succinyl-L-ornithine:2-oxoglutarate 5-aminotransferase, EC 2.6.1.81
   2-Oxoglutarate + N2-Succinyl-L-ornithine <=> L-Glutamate + N-Succinyl-L-glutamate 5-semialdehyde  (cytosol)
   Genes: JAAITA010000002_1_233 or JAAITA010000003_1_11
Subsystem: L-arginine degradation II (AST pathway)

1. 3-Ketolactose galactohydrolase, EC 3.2.1.23
   H2O + 3-Ketolactose => beta-D-Glucose + 3-Keto-beta-D-galactose  (cytosol)
   Genes: JAAITA010000003_1_59 or JAAITA010000006_1_51 or JAAITA010000017_1_1 or JAAITA010000017_1_2 or JAAITA010000026_1_31
Subsystem: lactose degradation II

1. Chloroacetaldehyde:NAD+ oxidoreductase, EC 1.2.1.3
   H2O + NAD + 2-Chloroethanal <=> 2 H+ + NADH + Chloroacetic acid  (cytosol)
   Genes: JAAITA010000025_1_12
Subsystem: 1,2-dichloroethane degradation

1. Methylmalonyl-CoA carboxy-lyase, EC 4.1.1.9
   Methylmalonyl-CoA => CO2 + Propionyl-CoA  (cytosol)
   Genes: (JAAITA010000008_1_90 and JAAITA010000008_1_93) or JAAITA010000001_1_295
2. methylmalonyl-CoA carboxy-lyase, EC 4.1.1.9
   H+ + L-methylmalonyl-CoA => CO2 + Propionyl-CoA  (cytosol)
   Genes: (JAAITA010000008_1_90 and JAAITA010000008_1_93) or JAAITA010000001_1_295
Subsystem: conversion of succinate to propanoate

1. 4-amino-4-deoxychorismate pyruvate-lyase, EC 4.1.3.38
   ADC => H+ + Pyruvate + ABEE  (cytosol)
   Genes: JAAITA010000007_1_55
Subsystem: 4-aminobenzoate biosynthesis II

1. (S)-3-Hydroxybutanoyl-CoA:NADP+ oxidoreductase, EC 1.1.1.36
   2 H+ + NADPH + Acetoacetyl-CoA => NADP + 3-Hydroxybutanoyl-CoA  (cytosol)
   Genes: JAAITA010000001_1_294
Subsystem: PYR-TO-BUT-NADPH

1. rxn03864, EC 1.1.1.-
   NAD + 2-Hydroxycyclohexane-1-carboxyl-CoA <=> H+ + NADH + 2-Oxocyclohexane-1-carbonyl-CoA  (cytosol)
   Genes: JAAITA010000001_1_294
Subsystem: benzoyl-CoA degradation III (anaerobic)

1. galactarate hydro-lyase (5-dehydro-4-deoxy-D-glucarate-forming), EC 4.2.1.42
   D-Mucic acid => H2O + 5-Dehydro-4-deoxy-D-glucarate  (cytosol)
   Genes: JAAITA010000001_1_275
2. ATP:(R)-glycerate 2-phosphotransferase, EC 2.7.1.165
   ATP + Glycerate => H+ + ADP + 2-Phospho-D-glycerate  (cytosol)
   Genes: JAAITA010000002_1_106 or JAAITA010000037_1_14
Subsystem: D-galactarate degradation I

1. L-ribulose-5-phosphate 4-epimerase, EC 5.1.3.4
   L-ribulose-5-phosphate <=> D-Xylulose5-phosphate  (cytosol)
   Genes: JAAITA010000001_1_201
Subsystem: L-lyxose degradation

1. L-ribulose-5-phosphate 4-epimerase, EC 5.1.3.4
   L-ribulose-5-phosphate <=> D-Xylulose5-phosphate  (cytosol)
   Genes: JAAITA010000001_1_201
Subsystem: L-ascorbate degradation II (bacterial, aerobic)

1. L-ribulose-5-phosphate 4-epimerase, EC 5.1.3.4
   L-ribulose-5-phosphate <=> D-Xylulose5-phosphate  (cytosol)
   Genes: JAAITA010000001_1_201
Subsystem: L-ascorbate degradation I (bacterial, anaerobic)

1. adenosylcobyric acid:(R)-1-aminopropan-2-yl phosphate ligase, EC 6.3.1.10
   ATP + Adenosylcobyric acid + (R)-1-Aminopropan-2-yl phosphate => Phosphate + H+ + ADP + Adenosyl cobinamide phosphate  (cytosol)
   Genes: JAAITA010000013_1_76
2. adenosylcobyric acid:(R)-1-aminopropan-2-ol ligase (ADP-forming), EC 6.3.1.10
   ATP + Adenosylcobyric acid + 1-Aminopropan-2-ol => Phosphate + H+ + ADP + Adenosyl cobinamide  (cytosol)
   Genes: JAAITA010000013_1_76
Subsystem: adenosylcobinamideGDP salvage from cobinamide II

1. L-threonine-O-3-phosphate carboxy-lyase, EC 4.1.1.81
   H+ + L-Threonine phosphate => CO2 + (R)-1-Aminopropan-2-yl phosphate  (cytosol)
   Genes: JAAITA010000004_1_120 or JAAITA010000013_1_75
Subsystem: aminopropanol phosphate biosynthesis I

1. N-isopropylammelide isopropylaminohydrolase, EC 3.5.4.42
   H2O + H+ + Ammelide <=> NH3 + Cyanuric acid  (cytosol)
Subsystem: melamine degradation

1. L-2,4-diaminobutyrate:2-oxoglutarate 4-aminotransferase, EC 2.6.1.76
   L-Glutamate + L-Aspartate4-semialdehyde <=> 2-Oxoglutarate + L-2,4-Diaminobutyrate  (cytosol)
   Genes: JAAITA010000003_1_11
Subsystem: pyoverdine I biosynthesis

1. L-2,4-diaminobutyrate:2-oxoglutarate 4-aminotransferase, EC 2.6.1.76
   L-Glutamate + L-Aspartate4-semialdehyde <=> 2-Oxoglutarate + L-2,4-Diaminobutyrate  (cytosol)
   Genes: JAAITA010000003_1_11
Subsystem: rhizobactin 1021 biosynthesis

1. L-2,4-diaminobutyrate:2-oxoglutarate 4-aminotransferase, EC 2.6.1.76
   L-Glutamate + L-Aspartate4-semialdehyde <=> 2-Oxoglutarate + L-2,4-Diaminobutyrate  (cytosol)
   Genes: JAAITA010000003_1_11
Subsystem: ectoine degradation

1. L-2,4-diaminobutyrate:2-oxoglutarate 4-aminotransferase, EC 2.6.1.76
   L-Glutamate + L-Aspartate4-semialdehyde <=> 2-Oxoglutarate + L-2,4-Diaminobutyrate  (cytosol)
   Genes: JAAITA010000003_1_11
Subsystem: baumannoferrin biosynthesis

1. carbamate hydro-lyase, EC 3.5.1.110, 4.2.1.104
   2 H+ + Carbamate <=> CO2 + NH3  (cytosol)
Subsystem: cyanate degradation

1. carbamate hydro-lyase, EC 3.5.1.110, 4.2.1.104
   2 H+ + Carbamate <=> CO2 + NH3  (cytosol)
Subsystem: cyanuric acid degradation II

1. carbamate hydro-lyase, EC 3.5.1.110, 4.2.1.104
   2 H+ + Carbamate <=> CO2 + NH3  (cytosol)
Subsystem: cyanuric acid degradation I

1. carbamate hydro-lyase, EC 3.5.1.110, 4.2.1.104
   2 H+ + Carbamate <=> CO2 + NH3  (cytosol)
Subsystem: uracil degradation III

1. Pyridoxal 5-phosphate synthase, EC 4.3.3.6
   L-Glutamine + Glyceraldehyde3-phosphate + D-Ribulose5-phosphate => 3 H2O + Phosphate + H+ + L-Glutamate + Pyridoxal phosphate  (cytosol)
   Genes: JAAITA010000001_1_65 and JAAITA010000001_1_66
Subsystem: pyridoxal 5'-phosphate biosynthesis II

1. Acetyl-CoA carbon-dioxide ligase, EC 2.1.3.15
   Acetyl-CoA + carboxybiotin => Malonyl-CoA + BIOT  (cytosol)
   Genes: JAAITA010000001_1_299
2. Acetyl-CoA:carbon-dioxide ligase (ADP-forming), EC 2.1.3.15
   Acetyl-CoA + Carboxybiotin-carboxyl-carrier protein => Malonyl-CoA + Holo-[carboxylase]  (cytosol)
   Genes: JAAITA010000001_1_299
Subsystem: candicidin biosynthesis

1. Malonyl-CoA:[acyl-carrier-protein] S-malonyltransferase, EC 2.3.1.39
   Malonyl-CoA + ACP => CoA + Malonyl-acyl-carrierprotein-  (cytosol)
   Genes: JAAITA010000001_1_293 or JAAITA010000004_1_145
Subsystem: bryostatin biosynthesis

1. Malonyl-CoA:[acyl-carrier-protein] S-malonyltransferase, EC 2.3.1.39
   Malonyl-CoA + ACP => CoA + Malonyl-acyl-carrierprotein-  (cytosol)
   Genes: JAAITA010000001_1_293 or JAAITA010000004_1_145
Subsystem: pederin biosynthesis

1. Malonyl-CoA:[acyl-carrier-protein] S-malonyltransferase, EC 2.3.1.39
   Malonyl-CoA + ACP => CoA + Malonyl-acyl-carrierprotein-  (cytosol)
   Genes: JAAITA010000001_1_293 or JAAITA010000004_1_145
Subsystem: PWY-8438

1. Malonyl-CoA:[acyl-carrier-protein] S-malonyltransferase, EC 2.3.1.39
   Malonyl-CoA + ACP => CoA + Malonyl-acyl-carrierprotein-  (cytosol)
   Genes: JAAITA010000001_1_293 or JAAITA010000004_1_145
Subsystem: mycobactin biosynthesis

1. L-Glutamate:ferredoxin oxidoreductase (transaminating), EC 1.4.7.1
   2 H+ + 2-Oxoglutarate + L-Glutamine + 2 Reducedferredoxin => 2 L-Glutamate + 2 Oxidizedferredoxin  (cytosol)
   Genes: JAAITA010000010_1_78
Subsystem: L-glutamate biosynthesis V

1. pyruvate ferredoxin oxidoreductase, EC 1.2.7.1
   H+ + CO2 + Acetyl-CoA + 2 Reducedferredoxin <=> Pyruvate + CoA + 2 Oxidizedferredoxin  (cytosol)
Subsystem: incomplete reductive TCA cycle

1. pyruvate ferredoxin oxidoreductase, EC 1.2.7.1
   H+ + CO2 + Acetyl-CoA + 2 Reducedferredoxin <=> Pyruvate + CoA + 2 Oxidizedferredoxin  (cytosol)
Subsystem: pyruvate fermentation to acetone

1. pyruvate ferredoxin oxidoreductase, EC 1.2.7.1
   H+ + CO2 + Acetyl-CoA + 2 Reducedferredoxin <=> Pyruvate + CoA + 2 Oxidizedferredoxin  (cytosol)
Subsystem: isopropanol biosynthesis (engineered)

1. pyruvate ferredoxin oxidoreductase, EC 1.2.7.1
   H+ + CO2 + Acetyl-CoA + 2 Reducedferredoxin <=> Pyruvate + CoA + 2 Oxidizedferredoxin  (cytosol)
Subsystem: PWY-8275

1. pyruvate ferredoxin oxidoreductase, EC 1.2.7.1
   H+ + CO2 + Acetyl-CoA + 2 Reducedferredoxin <=> Pyruvate + CoA + 2 Oxidizedferredoxin  (cytosol)
Subsystem: PYR-ACCOA-FROX

1. (3R)-3-Hydroxyacyl-CoA:NADP+ oxidoreductase, EC 1.1.1.36
   NADP + (R)-3-Hydroxyacyl-CoA <=> H+ + NADPH + 3-Oxoacyl-CoA  (cytosol)
Subsystem: very long chain fatty acid biosynthesis I

1. Rubredoxin:NAD+ oxidoreductase, EC 1.18.1.3
   H+ + NAD + 2 Reduced rubredoxin <=> NADH + 2 Oxidized rubredoxin  (cytosol)
   Genes: JAAITA010000006_1_87
2. Ferredoxin:NAD oxidoreductase, EC 1.18.1.3
   H+ + NAD + 2 Reducedferredoxin => NADH + 2 Oxidizedferredoxin  (cytosol)
   Genes: JAAITA010000006_1_87
Subsystem: FD-NADH-OXIDO

1. UDPglucose:1,2-diacylglycerol 3-D-glucosyltransferase, EC 2.4.1.337
   UDP-glucose + 1,2-Diacyl-sn-glycerol <=> UDP + Glcbeta1->3acyl2Gro  (cytosol)
   Genes: JAAITA010000012_1_82
Subsystem: galactolipid biosynthesis II

1. UDPglucose:1,2-diacylglycerol 3-D-glucosyltransferase, EC 2.4.1.337
   UDP-glucose + 1,2-Diacyl-sn-glycerol <=> UDP + Glcbeta1->3acyl2Gro  (cytosol)
   Genes: JAAITA010000012_1_82
Subsystem: alpha-diglucosyldiacylglycerol biosynthesis

1. UDPglucose:1,2-diacylglycerol 3-D-glucosyltransferase, EC 2.4.1.337
   UDP-glucose + 1,2-Diacyl-sn-glycerol <=> UDP + Glcbeta1->3acyl2Gro  (cytosol)
   Genes: JAAITA010000012_1_82
Subsystem: type I lipoteichoic acid biosynthesis (S. aureus)

1. UDPglucose:1,2-diacylglycerol 3-D-glucosyltransferase, EC 2.4.1.337
   UDP-glucose + 1,2-Diacyl-sn-glycerol <=> UDP + Glcbeta1->3acyl2Gro  (cytosol)
   Genes: JAAITA010000012_1_82
Subsystem: type IV lipoteichoic acid biosynthesis (S. pneumoniae)

1. tRNA-guanine:queuine tRNA-ribosyltransferase, EC 2.4.2.29
   Base Q + tRNA guanine <=> H+ + Guanine + tRNA queuine  (cytosol)
   Genes: JAAITA010000001_1_372
Subsystem: queuosine biosynthesis

1. tRNA-guanine:queuine tRNA-ribosyltransferase, EC 2.4.2.29
   Base Q + tRNA guanine <=> H+ + Guanine + tRNA queuine  (cytosol)
   Genes: JAAITA010000001_1_372
Subsystem: queuosine biosynthesis II (queuine salvage)

1. tRNA-guanine:queuine tRNA-ribosyltransferase, EC 2.4.2.29
   Base Q + tRNA guanine <=> H+ + Guanine + tRNA queuine  (cytosol)
   Genes: JAAITA010000001_1_372
Subsystem: queuosine biosynthesis III (queuosine salvage)

1. Atrazine chlorohydrolase, EC 3.8.1.8
   H2O + Atrazine <=> H+ + Hydroxyatrazine + Cl-  (cytosol)
   Genes: JAAITA010000018_1_57
Subsystem: atrazine degradation III

1. carbon monoxide dehydrogenase/acetyl-CoA synthase (CODH/ACS), EC 2.3.1.169
   H+ + Acetyl-CoA + H4MPT => CoA + CO + 5-Methyl-H4MPT  (cytosol)
   Genes: JAAITA010000008_1_100 or JAAITA010000012_1_10 or JAAITA010000012_1_8 or JAAITA010000018_1_10 Closed in the default model.
2. carbon-monoxide,water:ferredoxin oxidoreductase, EC 1.2.7.4
   H2O + 2 Oxidizedferredoxin + CO <=> 3 H+ + CO2 + 2 Reducedferredoxin  (cytosol)
   Genes: JAAITA010000008_1_100 or JAAITA010000012_1_10 or JAAITA010000018_1_10
Subsystem: hydrogen production VI

1. rxn07474, EC 2.6.1.92, 2.6.1.87
   L-Glutamate + UDP-L-Ara4O <=> 2-Oxoglutarate + UDP-L-Ara4N  (cytosol)
   Genes: JAAITA010000001_1_120
2. Proline dehydrogenase, EC 2.6.1.92, 2.6.1.87
   FAD + L-Proline => 1-Pyrroline-5-carboxylate + FADH2  (cytosol)
   Genes: JAAITA010000001_1_120
Subsystem: polymyxin resistance

1. ATP:(R)-glycerate 2-phosphotransferase, EC 2.7.1.165
   ATP + Glycerate => H+ + ADP + 2-Phospho-D-glycerate  (cytosol)
   Genes: JAAITA010000002_1_106 or JAAITA010000037_1_14
Subsystem: D-glucarate degradation I

1. ATP:(R)-glycerate 2-phosphotransferase, EC 2.7.1.165
   ATP + Glycerate => H+ + ADP + 2-Phospho-D-glycerate  (cytosol)
   Genes: JAAITA010000002_1_106 or JAAITA010000037_1_14
Subsystem: 2-deoxy-D-ribose degradation II

1. ATP:(R)-glycerate 2-phosphotransferase, EC 2.7.1.165
   ATP + Glycerate => H+ + ADP + 2-Phospho-D-glycerate  (cytosol)
   Genes: JAAITA010000002_1_106 or JAAITA010000037_1_14
Subsystem: 2-O-alpha-mannosyl-D-glycerate degradation

1. beta-ketoacyl-ACP synthase (2), EC 2.3.1.180
   H+ + Acetyl-CoA + Malonyl-acyl-carrierprotein- => CO2 + CoA + Acetoacetyl-ACP  (cytosol)
   Genes: JAAITA010000001_1_273
Subsystem: creatinine degradation III

1. malonyl-[acyl-carrier-protein] carboxy-lyase, EC 2.3.1.-, 2.3.1.41, 4.1.1.-
   H+ + Malonyl-acyl-carrierprotein- => CO2 + Acetyl-ACP  (cytosol)
Subsystem: malonate degradation I (biotin-independent)

1. ATP:3'-dephospho-CoA 5-triphosphoribosyltransferase, EC 2.4.2.52
   ATP + Dephospho-CoA <=> Adenine + 2'-(5''-triphosphoribosyl)-3'-dephospho-CoA  (cytosol)
   Genes: JAAITA010000019_1_11
Subsystem: malonate decarboxylase activation

1. choline dehydrogenase, EC 1.1.1.1
   NAD + Choline => H+ + NADH + Betaine aldehyde  (cytosol)
   Genes: JAAITA010000002_1_121
Subsystem: glycine betaine biosynthesis II (Gram-positive bacteria)

1. malolactic enzyme, EC 4.1.1.101
   H+ + L-Malate => CO2 + L-Lactate  (cytosol)
   Genes: JAAITA010000006_1_38 or JAAITA010000008_1_29
Subsystem: L-malate degradation I

1. proline oxidase, EC 1.5.1.2
   L-Proline + Ubiquinone-8 => H+ + 1-Pyrroline-5-carboxylate + Ubiquinol-8  (cytosol)
   Genes: JAAITA010000001_1_91
Subsystem: (5R)-carbapenem carboxylate biosynthesis

1. proline oxidase, EC 1.5.1.2
   L-Proline + Ubiquinone-8 => H+ + 1-Pyrroline-5-carboxylate + Ubiquinol-8  (cytosol)
   Genes: JAAITA010000001_1_91
Subsystem: proline to cytochrome bo oxidase electron transfer

1. 1-hydroxyphenazine synthase, EC 2.8.3.10
   H+ + NADH + O2 + phenazine-1-carboxylic acid <=> H2O + CO2 + NAD + 1-hydroxyphenazine  (cytosol)
   Genes: JAAITA010000029_1_19 and JAAITA010000029_1_20
Subsystem: 4-toluenecarboxylate degradation

1. 1-hydroxyphenazine synthase, EC 2.8.3.10
   H+ + NADH + O2 + phenazine-1-carboxylic acid <=> H2O + CO2 + NAD + 1-hydroxyphenazine  (cytosol)
   Genes: JAAITA010000029_1_19 and JAAITA010000029_1_20
Subsystem: L-carnitine degradation I

1. acetyl-CoA:phosphinopyruvate C-acetyltransferase(thioester-hydrolysing, carboxymethyl forming), EC 2.3.3.18
   H2O + 2 H+ + Acetyl-CoA + (Hydroxyphosphinyl)pyruvate => CoA + 2-Phosphinomethylmalate  (cytosol)
   Genes: JAAITA010000013_1_48
Subsystem: phosphinothricin tripeptide biosynthesis

1. acetyl-CoA:phosphinopyruvate C-acetyltransferase(thioester-hydrolysing, carboxymethyl forming), EC 2.3.3.18
   H2O + 2 H+ + Acetyl-CoA + (Hydroxyphosphinyl)pyruvate => CoA + 2-Phosphinomethylmalate  (cytosol)
   Genes: JAAITA010000013_1_48
Subsystem: phosalacine biosynthesis

1. electron bifurcating hydrogenase (NAD, ferredoxin), EC 1.12.1.4
   3 H+ + NADH + 2 Reducedferredoxin => NAD + 2 Oxidizedferredoxin + 2 H2  (cytosol)
   Genes: JAAITA010000001_1_387
Subsystem: hydrogen production I

1. ADP-dependent NAD(P)H-hydrate dehydratase, EC 4.2.1.136
   ADP + (6S)-6-beta-Hydroxy-1,4,5,6-tetrahydronicotinamide-adenine dinucleotide 2'-phosphate => Phosphate + 3 H+ + AMP + NADPH  (cytosol)
   Genes: JAAITA010000013_1_43
2. ADP-dependent NAD(P)H-hydrate dehydratase, EC 4.2.1.136
   ADP + (6S)-6-beta-Hydroxy-1,4,5,6-tetrahydronicotinamide-adenine dinucleotide => Phosphate + 2 H+ + AMP + NADH  (cytosol)
   Genes: JAAITA010000013_1_43
Subsystem: NADH repair (prokaryotes)

1. ADP-dependent NAD(P)H-hydrate dehydratase, EC 4.2.1.136
   ADP + (6S)-6-beta-Hydroxy-1,4,5,6-tetrahydronicotinamide-adenine dinucleotide 2'-phosphate => Phosphate + 3 H+ + AMP + NADPH  (cytosol)
   Genes: JAAITA010000013_1_43
2. ADP-dependent NAD(P)H-hydrate dehydratase, EC 4.2.1.136
   ADP + (6S)-6-beta-Hydroxy-1,4,5,6-tetrahydronicotinamide-adenine dinucleotide => Phosphate + 2 H+ + AMP + NADH  (cytosol)
   Genes: JAAITA010000013_1_43
Subsystem: NADPH repair (prokaryotes)

1. RXN-9787, EC 2.8.1.7
   L-Cysteine + a [ThiI sulfur-carrier protein]-L-cysteine => L-Alanine + a ThiI persulfide  (cytosol)
   Genes: JAAITA010000001_1_342 or JAAITA010000004_1_175
2. RXN-9788, EC 2.8.1.7
   2 Reducedferredoxin + a ThiI persulfide + Adenylated-ThiS-Proteins => AMP + 2 Oxidizedferredoxin + a [ThiI sulfur-carrier protein]-L-cysteine + C-terminal Gly-NH-CH(2)-C(O)SH residue  (cytosol)
   Genes: JAAITA010000001_1_342 or JAAITA010000004_1_175
Subsystem: [2Fe-2S] iron-sulfur cluster biosynthesis

1. RXN-9787, EC 2.8.1.7
   L-Cysteine + a [ThiI sulfur-carrier protein]-L-cysteine => L-Alanine + a ThiI persulfide  (cytosol)
   Genes: JAAITA010000001_1_342 or JAAITA010000004_1_175
2. RXN-9788, EC 2.8.1.7
   2 Reducedferredoxin + a ThiI persulfide + Adenylated-ThiS-Proteins => AMP + 2 Oxidizedferredoxin + a [ThiI sulfur-carrier protein]-L-cysteine + C-terminal Gly-NH-CH(2)-C(O)SH residue  (cytosol)
   Genes: JAAITA010000001_1_342 or JAAITA010000004_1_175
Subsystem: tRNA-uridine 2-thiolation and selenation (bacteria)

1. RXN-9787, EC 2.8.1.7
   L-Cysteine + a [ThiI sulfur-carrier protein]-L-cysteine => L-Alanine + a ThiI persulfide  (cytosol)
   Genes: JAAITA010000001_1_342 or JAAITA010000004_1_175
2. RXN-9788, EC 2.8.1.7
   2 Reducedferredoxin + a ThiI persulfide + Adenylated-ThiS-Proteins => AMP + 2 Oxidizedferredoxin + a [ThiI sulfur-carrier protein]-L-cysteine + C-terminal Gly-NH-CH(2)-C(O)SH residue  (cytosol)
   Genes: JAAITA010000001_1_342 or JAAITA010000004_1_175
Subsystem: bis(guanylyl molybdopterin) cofactor sulfurylation

1. RXN-9787, EC 2.8.1.7
   L-Cysteine + a [ThiI sulfur-carrier protein]-L-cysteine => L-Alanine + a ThiI persulfide  (cytosol)
   Genes: JAAITA010000001_1_342 or JAAITA010000004_1_175
2. RXN-9788, EC 2.8.1.7
   2 Reducedferredoxin + a ThiI persulfide + Adenylated-ThiS-Proteins => AMP + 2 Oxidizedferredoxin + a [ThiI sulfur-carrier protein]-L-cysteine + C-terminal Gly-NH-CH(2)-C(O)SH residue  (cytosol)
   Genes: JAAITA010000001_1_342 or JAAITA010000004_1_175
Subsystem: cytidylyl molybdenum cofactor sulfurylation

1. RXN-9787, EC 2.8.1.7
   L-Cysteine + a [ThiI sulfur-carrier protein]-L-cysteine => L-Alanine + a ThiI persulfide  (cytosol)
   Genes: JAAITA010000001_1_342 or JAAITA010000004_1_175
2. RXN-9788, EC 2.8.1.7
   2 Reducedferredoxin + a ThiI persulfide + Adenylated-ThiS-Proteins => AMP + 2 Oxidizedferredoxin + a [ThiI sulfur-carrier protein]-L-cysteine + C-terminal Gly-NH-CH(2)-C(O)SH residue  (cytosol)
   Genes: JAAITA010000001_1_342 or JAAITA010000004_1_175
Subsystem: L-alanine biosynthesis III

1. TRANS-RXNAVI-26732.ce.brachyexp.NYSTOSE_NYSTOSE
   H2O [cytosol] + ATP [cytosol] + (2,1-beta-D-fructan) [extracellular space] => Phosphate [cytosol] + H+ [cytosol] + ADP [cytosol] + (2,1-beta-D-fructan) [cytosol]
   Genes: JAAITA010000002_1_172 or JAAITA010000039_1_7
Subsystem: INULIN-DEGRADATION

1. 5-hydroxybenzimidazole synthase, EC 4.1.99.23
   S-Adenosyl-L-methionine + NADH + AIR => Phosphate + H+ + NH3 + NAD + Formate + L-Methionine + 5-hydroxybenzimidazole + 5'-Deoxyadenosine  (cytosol)
   Genes: JAAITA010000023_1_13
Subsystem: 5,6-dimethylbenzimidazole biosynthesis II (anaerobic)

1. 5-hydroxybenzimidazole synthase, EC 4.1.99.23
   S-Adenosyl-L-methionine + NADH + AIR => Phosphate + H+ + NH3 + NAD + Formate + L-Methionine + 5-hydroxybenzimidazole + 5'-Deoxyadenosine  (cytosol)
   Genes: JAAITA010000023_1_13
Subsystem: PWY-8095

1. 5-hydroxybenzimidazole synthase, EC 4.1.99.23
   S-Adenosyl-L-methionine + NADH + AIR => Phosphate + H+ + NH3 + NAD + Formate + L-Methionine + 5-hydroxybenzimidazole + 5'-Deoxyadenosine  (cytosol)
   Genes: JAAITA010000023_1_13
Subsystem: PWY-8096

1. 5-hydroxybenzimidazole synthase, EC 4.1.99.23
   S-Adenosyl-L-methionine + NADH + AIR => Phosphate + H+ + NH3 + NAD + Formate + L-Methionine + 5-hydroxybenzimidazole + 5'-Deoxyadenosine  (cytosol)
   Genes: JAAITA010000023_1_13
Subsystem: PWY-8097

1. 2-iminopropanoate deaminase, EC 3.5.99.10
   H2O + 2-iminiopropanoate => Pyruvate + NH3  (cytosol)
Subsystem: PWY-8431

1. 2-iminopropanoate deaminase, EC 3.5.99.10
   H2O + 2-iminiopropanoate => Pyruvate + NH3  (cytosol)
Subsystem: D-serine degradation

1. 2-iminopropanoate deaminase, EC 3.5.99.10
   H2O + 2-iminiopropanoate => Pyruvate + NH3  (cytosol)
Subsystem: L-tryptophan degradation II (via pyruvate)

1. sulfoquinovose isomerase, EC 5.3.1.31
   6-deoxy-6-sulfo-D-glucopyranose <=> 6-deoxy-6-sulfo-D-fructofuranose  (cytosol)
   Genes: JAAITA010000006_1_81
Subsystem: sulfoquinovose degradation I

1. sulfoquinovose isomerase, EC 5.3.1.31
   6-deoxy-6-sulfo-D-glucopyranose <=> 6-deoxy-6-sulfo-D-fructofuranose  (cytosol)
   Genes: JAAITA010000006_1_81
Subsystem: sulfoquinovose degradation III

1. sulfoquinovose isomerase, EC 5.3.1.31
   6-deoxy-6-sulfo-D-glucopyranose <=> 6-deoxy-6-sulfo-D-fructofuranose  (cytosol)
   Genes: JAAITA010000006_1_81
Subsystem: sulfoquinovose degradation V

1. sulfoquinovose isomerase, EC 5.3.1.31
   6-deoxy-6-sulfo-D-glucopyranose <=> 6-deoxy-6-sulfo-D-fructofuranose  (cytosol)
   Genes: JAAITA010000006_1_81
Subsystem: sulfoquinovose degradation VI

1. Coupled NADP reduction via ferredoxin and NADH (Nfn), EC 1.6.1.4
   H+ + 2 NADP + NADH + 2 Reducedferredoxin => NAD + 2 NADPH + 2 Oxidizedferredoxin  (cytosol)
   Genes: JAAITA010000013_1_34
Subsystem: NADP-RED-FD-NADH

1. Na(+)-translocating ferredoxin:NAD(+) oxidoreductase complex
   H+ [cytosol] + NAD [cytosol] + 2 Na+ [cytosol] + 2 Reducedferredoxin [cytosol] => NADH [cytosol] + 2 Na+ [extracellular space] + 2 Oxidizedferredoxin [cytosol]
   Genes: (JAAITA010000002_1_104 or JAAITA010000008_1_79) and (JAAITA010000002_1_105 or JAAITA010000008_1_80) and (JAAITA010000008_1_75 or JAAITA010000009_1_37) and JAAITA010000008_1_76 and JAAITA010000008_1_78
Subsystem: NA-TRANSLOCATING-RNF

1. Extracellular xylooligosaccharide degradation, EC 3.2.1.37
   9 H2O + Xylan-b-1-4-e0 => 10 Xylose  (extracellular space)
   Genes: JAAITA010000006_1_47 or JAAITA010000011_1_28 or JAAITA010000018_1_8 or JAAITA010000025_1_10 or JAAITA010000025_1_2
Subsystem: (1,4)-beta-D-xylan degradation

1. acetyl-CoA decarbonylase/synthase complex (ACDS)
   2 H+ + CO2 + CoA + 2 Reducedferredoxin + 5-Methyl-H4MPT => H2O + Acetyl-CoA + 2 Oxidizedferredoxin + H4MPT  (cytosol)
   Genes: JAAITA010000012_1_6 and JAAITA010000012_1_7 and JAAITA010000012_1_8
Subsystem: reductive acetyl coenzyme A pathway II (autotrophic methanogens)